EMBL GEMs Lactobacillus pobuzihii E100301 KCTC 13174: Methylglyoxal Metabolism
Organism: Lactobacillus pobuzihii E100301 KCTC 13174
3 reactions and 7 genes.
The model file names no subsystems; reactions are grouped by the subsystem or pathway that their identifiers have in BiGG, VMH, KEGG or MetaCyc, so a group may be only a fragment of its pathway.

- Dihydroxyacetone phosphate -> Methylglyoxal + Phosphate in the cytosol. Methylglyoxal synthase (EC 4.2.3.3), encoded by WP_017867647.1 or WP_026142715.1 (can also be spontaneous).
- H+ + Methylglyoxal + Nicotinamide adenine dinucleotide phosphate - reduced -> Acetol + Nicotinamide adenine dinucleotide phosphate in the cytosol. Aldose reductase (methylglyoxal) (EC 1.1.1.-), encoded by WP_017867180.1 or WP_017867437.1 or WP_017867631.1 or WP_017868078.1.
- H+ + Methylglyoxal + Nicotinamide adenine dinucleotide - reduced -> D-Lactaldehyde + Nicotinamide adenine dinucleotide in the cytosol. D-Lactaldehyde:NAD+ 1-oxidoreductase (EC 1.1.1.79), encoded by WP_017867548.1.